Geraniol degradation in Lactiplantibacillus plantarum
Subsystem of Lactobacillus plantarum strain Nizo2801 (Tjmoutinho/Lactobacillus), a genome-scale metabolic model of Lactiplantibacillus plantarum. It holds 3 reactions and 1 gene.
The model file names no subsystems; reactions are grouped by the subsystem or pathway that their identifiers have in BiGG, VMH, KEGG or MetaCyc, so a group may be only a fragment of its pathway.

1. rxn07875 (rxn07875_c), EC 1.2.1.-, 1.2.1.86
   H2O + NAD + Geranial ⇌ NADH + 2 H+ + Geranic acid  (cytosol)
   Genes: 1590_._215_._peg_._2150

2. rxn07876 (rxn07876_c), EC 1.2.1.-
   H2O + NAD + (R)-(+)-Citronellal ⇌ NADH + 2 H+ + Citronellate  (cytosol)
   Genes: 1590_._215_._peg_._2150

3. rxn07885 (rxn07885_c), EC 1.2.1.-
   H2O + NAD + (S)-(-)-Citronellal ⇌ NADH + 2 H+ + Citronellate  (cytosol)
   Genes: 1590_._215_._peg_._2150